AGORA2 Bradyrhizobium yuanmingense CCBAU 35157: Pentose and glucuronate interconversions
Organism: Bradyrhizobium yuanmingense CCBAU 35157
9 reactions and 9 genes.

1. 2,5-dioxopentanoate:NADP+ 5-oxidoreductase, EC 1.2.1.3, 1.2.1.26
   2,5-Dioxopentanoate + H2O + NADP+ ⇌ 2-Oxoglutarate + 2 H+ + NADPH  (cytosol)
   Genes: IC46_RS35750

2. altronate hydrolase, EC 4.2.1.7
   D-Altronate → 2-Dehydro-3-deoxy-D-gluconate + H2O  (cytosol)
   Genes: IC46_RS15880

3. 2-dehydro-3-deoxygluconokinase, EC 2.7.1.178, 2.7.1.45
   2-Dehydro-3-deoxy-D-gluconate + ATP → 2-Dehydro-3-deoxy-D-gluconate 6-phosphate + ADP + H+  (cytosol)
   Genes: IC46_RS07625

4. Mannonate oxidoreductase, EC 1.1.1.57
   D-Mannonate + NAD+ ⇌ D-Fructuronate + H+ + NADH  (cytosol)
   Genes: IC46_RS17695

5. D-mannonate hydrolyase, EC 4.2.1.8
   D-Mannonate → 2-Dehydro-3-deoxy-D-gluconate + H2O  (cytosol)
   Genes: IC46_RS17730

6. ATP:D-ribulose-5-phosphate 1-phosphotransferase, irreversible
   ATP + D-ribulose 5-phosphate(2-) → ADP + H+ + D-Ribulose 1,5-bisphosphate  (cytosol)
   Genes: IC46_RS11950

7. ribitol dehydrogenase, EC 1.1.1.56
   NAD+ + D-ribitol ⇌ H+ + NADH + D-ribulose  (cytosol)
   Genes: IC46_RS14560

8. xylose isomerase, EC 5.3.1.5
   aldehydo-D-xylose ⇌ D-xylulose  (cytosol)
   Genes: IC46_RS00120

9. D-Xylonate hydro-lyase, EC 4.2.1.82
   D-Xylonate → 2-Dehydro-3-deoxy-D-xylonate + H2O  (cytosol)
   Genes: IC46_RS07660